AGORA2 Salmonella enterica subsp enterica serovar Newport str CVM 19593: Valine, leucine, and isoleucine metabolism
Organism: Salmonella enterica subsp enterica serovar Newport str CVM 19593
34 reactions and 40 genes.

- 2 isobutyryl-CoA(4-) + O2 → 2 2-Methylprop-2-enoyl-CoA + 2 H2O in the cytosol. acyl-CoA dehydrogenase (Isobutiryl-CoA) (EC 1.3.8.1), encoded by SEEN593_RS36380. MetaNetX MNXR428.
- FAD + isobutyryl-CoA(4-) ⇌ 2-Methylprop-2-enoyl-CoA + FADH2 in the cytosol. 2-Methylpropanoyl-coa[c]:(acceptor) 2,3-oxidoreductase (EC 1.3.8.1, 1.3.8.7, 1.3.99.12), encoded by SEEN593_RS29135. MetaNetX MNXR81485.
- L-leucine ⇌ (3R)-beta-Leucine in the cytosol. (2S)-alpha-Leucine 2,3-aminomutase, encoded by SEEN593_RS44550 or WP_000367601.1.
- (R)-2,3-Dihydroxy-3-methylbutanoate → 3-methyl-2-oxobutanoate + H2O in the cytosol. dihydroxy-acid dehydratase (2,3-dihydroxy-3-methylbutanoate) (EC 4.2.1.9), encoded by 858311.3.2891.peg or 858311.3.804.peg. MetaNetX MNXR68691.
- 3-Carboxy-3-hydroxy-4-methylpentanoate + CoA + H+ ⇌ 3-methyl-2-oxobutanoate + Acetyl-CoA + H2O in the cytosol. 3-methyl-2-oxobutanoate synthase (EC 2.3.3.13, 4.1.3.12), encoded by 858311.3.3033.peg. MetaNetX MNXR3135.
- 2-Oxoglutarate + L-valine ⇌ 3-methyl-2-oxobutanoate + L-glutamate in the cytosol. Valine Transaminase (EC 2.6.1.42, 2.6.1.6), encoded by 858311.3.2892_18.peg. KEGG R01214; MetaNetX MNXR96230.
- Pyruvate + L-valine ⇌ 3-methyl-2-oxobutanoate + L-alanine in the cytosol. Valine-pyruvate aminotransferase, reversible (EC 2.6.1.66), encoded by 858311.3.945.peg. MetaNetX MNXR5342.
- 2-Oxoglutarate + L-isoleucine ⇌ 3-methyl-2-oxopentanoate + L-glutamate in the cytosol. Isoleucine Transaminase (EC 2.6.1.42), encoded by 858311.3.2892_18.peg. Rhea 24804; KEGG R02199; MetaNetX MNXR96228.
- 3-methyl-2-oxopentanoate + CoA + NAD+ → 2-methylbutanoyl-CoA(4-) + CO2 + NADH in the cytosol. 2-oxoisovalerate dehydrogenase (acylating; 3-methyl-2-oxopentanoate) (EC 1.2.1.25), no gene assigned. MetaNetX MNXR79602.
- 2-methylbutanoyl-CoA(4-) + FAD ⇌ 2-methylcrotonoyl-CoA(4-) + FADH2 in the cytosol. (S)-2-methylbutanoyl-coa[c]:acceptor 2,3-oxidoreductase (EC 1.3.8.1, 1.3.8.7, 1.3.99.12), encoded by SEEN593_RS29135. MetaNetX MNXR81481.
- 2 2-methylbutanoyl-CoA(4-) + O2 → 2 2-methylcrotonoyl-CoA(4-) + 2 H2O in the cytosol. (S)-2-methylbutanoyl-CoA:oxygen 2,3-oxidoreductase (EC 1.3.8.1), encoded by SEEN593_RS36380. MetaNetX MNXR79601.
- 2-Oxoglutarate + L-leucine ⇌ 4-methyl-2-oxopentanoate + L-glutamate in the cytosol. Leucine Transaminase (EC 2.6.1.42, 2.6.1.6, 2.6.1.67), encoded by 858311.3.2892_18.peg. Rhea 18324; KEGG R01090; MetaNetX MNXR96229.
- 4-methyl-2-oxopentanoate + CoA + NAD+ ⇌ CO2 + Isovaleryl-CoA + NADH in the cytosol. 2-oxoisovalerate dehydrogenase (acylating; 4-methyl-2-oxopentaoate) (EC 1.2.1.25), no gene assigned. MetaNetX MNXR3955.
- 3-hydroxy-2-methylpropanoate + NAD+ → 2-methyl-3-oxopropanoate + H+ + NADH in the cytosol. 3 hydroxyisobutyrate dehydrogenase (EC 1.1.1.31), encoded by SEEN593_RS44935 or SEEN593_RS36710. MetaNetX MNXR2960.
- D-erythro-3-Methylmalate + NAD+ → 2-Oxobutanoate + CO2 + NADH in the cytosol. (2R,3S)-3-methylmalate:NAD+ oxidoreductase, encoded by 858311.3.3034.peg.
- 2-Oxobutanoate + Hydroxy ethyl Thiamin diphosphate ⇌ (S)-2-Aceto-2-hydroxybutanoate + Thiamine diphosphate in the cytosol. (S)-2-Aceto-2-hydroxybutanoate pyruvate-lyase (carboxylating) (EC 2.2.1.6), encoded by 858311.3.2893_7.peg or 858311.3.2894_6.peg or 858311.3.3030_7.peg or 858311.3.3031_6.peg or 858311.3.398_6.peg or 858311.3.399_7.peg. MetaNetX MNXR79679.
- (S)-2-Aceto-2-hydroxybutanoate ⇌ (R)-3-Hydroxy-3-methyl-2-oxopentanoate in the cytosol. (S)-2-Aceto-2-hydroxybutanoate isomerase (EC 1.1.1.86, 5.4.99.3), encoded by (SEEN593_RS37045 or WP_000024942.1) or (WP_000024942.1 or SEEN593_RS37045). MetaNetX MNXR76597.
- (R)-2,3-Dihydroxy-3-methylpentanoate + NADP+ ⇌ (R)-3-Hydroxy-3-methyl-2-oxopentanoate + H+ + NADPH in the cytosol. (R)-2,3-Dihydroxy-3-methylpentanoate:NADP+ oxidoreductase (EC 1.1.1.86), encoded by (WP_000024942.1 or SEEN593_RS37045) or (WP_000024942.1 or SEEN593_RS37045). MetaNetX MNXR83171.
- (S)-2-Aceto-2-hydroxybutanoate + H+ + NADPH ⇌ (R)-2,3-Dihydroxy-3-methylpentanoate + NADP+ in the cytosol. ketol-acid reductoisomerase (2-Acetolactate) (EC 1.1.1.86), encoded by 858311.3.2886.peg.
- (R)-2,3-Dihydroxy-3-methylpentanoate → 3-methyl-2-oxopentanoate + H2O in the cytosol. Dihydroxy-acid dehydratase (2,3-dihydroxy-3-methylpentanoate) (EC 4.2.1.9), encoded by 858311.3.2891.peg or 858311.3.804.peg. MetaNetX MNXR79704.
- H+ + Pyruvate + Thiamine diphosphate → CO2 + Hydroxy ethyl Thiamin diphosphate in the cytosol. pyruvatethiamin diphosphate acetaldehydetransferase (EC 2.2.1.6), encoded by SEEN593_RS45025 or ((SEEN593_RS37080 or SEEN593_RS37720 or WP_001563086.1 or SEEN593_RS25385) and (SEEN593_RS37725 or SEEN593_RS25380 or SEEN593_RS37085)) or SEEN593_RS37540 or WP_000168439.1 or SEEN593_RS45025. MetaNetX MNXR73600.
- (S)-2-Acetolactate + Thiamine diphosphate ⇌ Hydroxy ethyl Thiamin diphosphate + Pyruvate in the cytosol. 2-Acetolactate pyruvate-lyase (carboxylating) (EC 2.2.1.6), encoded by 858311.3.2893_7.peg or 858311.3.2894_6.peg or 858311.3.3030_7.peg or 858311.3.3031_6.peg or 858311.3.398_6.peg or 858311.3.399_7.peg. MetaNetX MNXR70454.
- H+ + 2 Pyruvate → (S)-2-Acetolactate + CO2 in the cytosol. acetolactate synthase (EC 2.2.1.6), encoded by WP_000168439.1. MetaNetX MNXR68259.
- (S)-2-Acetolactate ⇌ 2-Oxo-3-hydroxyisovalerate in the cytosol. (S)-2-Acetolactate isomerase (EC 5.4.99.3, 1.1.1.86), encoded by 858311.3.2886.peg. MetaNetX MNXR74397.
- (R)-2,3-Dihydroxy-3-methylbutanoate + NADP+ ⇌ 2-Oxo-3-hydroxyisovalerate + H+ + NADPH in the cytosol. ketol-acid reductoisomerase (2,3-dihydroxy-3-methylbutanoate) (EC 1.1.1.86), encoded by 858311.3.2886.peg. MetaNetX MNXR74267.
- (R)-2,3-Dihydroxy-3-methylbutanoate + NADP+ ⇌ (S)-2-Acetolactate + H+ + NADPH in the cytosol. ketol-acid reductoisomerase (2,3-dihydroxy-3-methylbutanoate) (EC 1.1.1.86), encoded by 858311.3.2886.peg. MetaNetX MNXR69294.
- S-Acetyldihydrolipoamide + Thiamine diphosphate → Hydroxy ethyl Thiamin diphosphate + lipoamide in the cytosol. Lipoamide synthase (EC 1.2.4.1), encoded by SEEN593_RS37540. MetaNetX MNXR79609.
- 3-Carboxy-2-hydroxy-4-methylpentanoate + NAD+ ⇌ 3-Carboxy-4-methyl-2-oxopentanoate + H+ + NADH in the cytosol. 3-isopropylmalate dehydrogenase (EC 1.1.1.85), encoded by 858311.3.3034.peg. MetaNetX MNXR3132.
- 3-Carboxy-4-methyl-2-oxopentanoate + H+ → 4-methyl-2-oxopentanoate + CO2 in the cytosol. 2-Oxo-4-methyl-3-carboxypentanoate decarboxylation (EC 1.1.1.85), no gene assigned. MetaNetX MNXR3962.
- 3-Carboxy-2-hydroxy-4-methylpentanoate ⇌ 2-Isopropylmaleate + H2O in the cytosol. 3-isopropylmalate dehydratase (EC 4.2.1.33), encoded by 858311.3.2731_16.peg or 858311.3.2732_15.peg or 858311.3.3035_15.peg or 858311.3.3036_16.peg. MetaNetX MNXR3134.
- 2-Isopropylmaleate + H2O ⇌ 3-Carboxy-3-hydroxy-4-methylpentanoate in the cytosol. 2-isopropylmalate hydratase (EC 4.2.1.33), encoded by 858311.3.2731_16.peg or 858311.3.2732_15.peg or 858311.3.3035_15.peg or 858311.3.3036_16.peg. MetaNetX MNXR3133.
- 2-methylacetoacetyl-CoA(4-) + CoA → Acetyl-CoA + Propanoyl-CoA in the cytosol. 2-Methylacetyl-CoA thiolase (EC 2.3.1.16), encoded by WP_001248131.1 or SEEN593_RS44940 or SEEN593_RS36715 or WP_000438778.1. MetaNetX MNXR342.
- L-erythro-3-Methylmalyl-CoA ⇌ H2O + H+ + Mesaconyl-CoA in the cytosol. (2R,3S)-2-methylmalyl-CoA hydro-lyase (2-methylfumaryl-CoA-forming), encoded by SEEN593_RS44935 or SEEN593_RS36710.
- CoA + NAD+ + Propanal → H+ + NADH + Propanoyl-CoA in the cytosol. methylmalonate-semialdehyde dehydrogenase (propanol) (EC 1.2.1.27), encoded by SEEN593_RS30615. MetaNetX MNXR3606.